De Novo Pyrimidine Synthesis|YgfZ in an organism or community that the file does not name
Subsystem of TBhypo680Balanced (celawson87/reverseEcology), a genome-scale metabolic model of an organism or community that the file does not name. It holds 4 reactions and 3 genes.

reaction | equation | compartment | EC | gene rule | PMID
(S)-Dihydroorotate:oxygen oxidoreductase | O2 + S-Dihydroorotate → H2O2 + Orotate | cytoplasm | 1.3.3.1, 1.3.99.11 | kb|g.234918.CDS.887 and kb|g.234918.CDS.886 | -
dihydoorotic acid dehydrogenase (quinone8) | Ubiquinone-8 + S-Dihydroorotate → Ubiquinol-8 + Orotate | cytoplasm | 1.3.3.1 | kb|g.234918.CDS.887 and kb|g.234918.CDS.886 | -
Orotidine-5'-phosphate:pyrophosphate phosphoribosyltransferase | PPi + Orotidylic acid → PRPP + Orotate | cytoplasm | 2.4.2.10 | kb|g.234918.CDS.764 | -
dihydroorotic acid (menaquinone-8) | Menaquinone 8 + S-Dihydroorotate → Menaquinol 8 + Orotate | cytoplasm | 1.3.3.1 | kb|g.234918.CDS.887 and kb|g.234918.CDS.886 | -